# Biosynthesis of amino acids - Staphylococcus nepalensis
KEGG pathway snl01230
Organism: Staphylococcus nepalensis (Prokaryotes > Bacteria > Bacilli > Staphylococcus)
Projected from a reference pathway through KEGG orthologs, so not all of it need apply to this organism.
Class: Pathway map

This map presents a modular architecture of the biosynthesis pathways of twenty amino acids, which may be viewed as consisting of the core part and its extensions. The core part is the KEGG module for conversion of three-carbon compounds from glyceraldehyde-3P to pyruvate, together with the pathways around serine and glycine. This KEGG module is the most conserved one in the KEGG MODULE database and is found in almost all the completely sequenced genomes. The extensions are the pathways containing the reaction modules RM001, RM033, RM032, and RM002 for biosynthesis of branched-chain amino acids (left) and basic amino acids (bottom), and the pathways for biosynthesis of histidine and aromatic amino acids (top right). It is interesting to note that the so-called essential amino acids that cannot be synthesized in human and other organisms generally appear in these extensions. Furthermore, the bottom extension of basic amino acids appears to be most divergent containing multiple pathways for lysine biosynthesis and multiple gene sets for arginine biosynthesis.

Valine/isoleucine biosynthesis, pyruvate => valine / 2-oxobutanoate => isoleucine (module M00019, complete in this genome)
Step 1: Pyruvate => (S)-2-Acetolactate. (S)-2-Acetolactate + CO2 <=> 2 Pyruvate (R00226, EC 2.2.1.6). Catalysed by acetolactate synthase I/II/III large subunit: BJD96_04575; acetolactate synthase I/III small subunit: BJD96_04570.
Step 2: (S)-2-Acetolactate <=> 3-Hydroxy-3-methyl-2-oxobutanoic acid (R05071, EC 1.1.1.86). Catalysed by ketol-acid reductoisomerase: BJD96_04565.
Step 3: 3-Hydroxy-3-methyl-2-oxobutanoic acid => (R)-2,3-Dihydroxy-3-methylbutanoate. (R)-2,3-Dihydroxy-3-methylbutanoate + NADP+ <=> 3-Hydroxy-3-methyl-2-oxobutanoic acid + NADPH + H+ (R04440, EC 1.1.1.86). Catalysed by ketol-acid reductoisomerase: BJD96_04565.
Alternative to steps 2-3: (S)-2-Acetolactate => (R)-2,3-Dihydroxy-3-methylbutanoate. (R)-2,3-Dihydroxy-3-methylbutanoate + NADP+ <=> (S)-2-Acetolactate + NADPH + H+ (R04439, EC 1.1.1.86). Catalysed by ketol-acid reductoisomerase: BJD96_04565.
Step 4: (R)-2,3-Dihydroxy-3-methylbutanoate => 3-Methyl-2-oxobutanoic acid. (R)-2,3-Dihydroxy-3-methylbutanoate <=> 3-Methyl-2-oxobutanoic acid + H2O (R04441, EC 4.2.1.9). Catalysed by dihydroxy-acid dehydratase: BJD96_12850.
Step 5: 3-Methyl-2-oxobutanoic acid <=> L-Valine. L-Valine + 2-Oxoglutarate <=> 3-Methyl-2-oxobutanoic acid + L-Glutamate (R01214, EC 2.6.1.42). Catalysed by branched-chain amino acid aminotransferase: BJD96_12110.
Step 6: New starting compound: 2-Oxobutanoate => (S)-2-Aceto-2-hydroxybutanoate. Pyruvate + 2-Oxobutanoate <=> (S)-2-Aceto-2-hydroxybutanoate + CO2 (R08648, EC 2.2.1.6). Catalysed by acetolactate synthase I/II/III large subunit: BJD96_04575; acetolactate synthase I/III small subunit: BJD96_04570.
Step 7: (S)-2-Aceto-2-hydroxybutanoate <=> (R)-3-Hydroxy-3-methyl-2-oxopentanoate (R05069, EC 1.1.1.86). Catalysed by ketol-acid reductoisomerase: BJD96_04565.
Step 8: (R)-3-Hydroxy-3-methyl-2-oxopentanoate => (R)-2,3-Dihydroxy-3-methylpentanoate. (R)-2,3-Dihydroxy-3-methylpentanoate + NADP+ <=> (R)-3-Hydroxy-3-methyl-2-oxopentanoate + NADPH + H+ (R05068, EC 1.1.1.86). Catalysed by ketol-acid reductoisomerase: BJD96_04565.
Step 9: (R)-2,3-Dihydroxy-3-methylpentanoate => (S)-3-Methyl-2-oxopentanoic acid. (R)-2,3-Dihydroxy-3-methylpentanoate <=> (S)-3-Methyl-2-oxopentanoic acid + H2O (R05070, EC 4.2.1.9). Catalysed by dihydroxy-acid dehydratase: BJD96_12850.
Step 10: (S)-3-Methyl-2-oxopentanoic acid <=> L-Isoleucine. L-Isoleucine + 2-Oxoglutarate <=> (S)-3-Methyl-2-oxopentanoic acid + L-Glutamate (R02199, EC 2.6.1.42). Catalysed by branched-chain amino acid aminotransferase: BJD96_12110.

Methionine biosynthesis, aspartate => homoserine => methionine (module M00017, complete in this genome)
Step 1: L-Aspartate => 4-Phospho-L-aspartate. ATP + L-Aspartate <=> ADP + 4-Phospho-L-aspartate (R00480, EC 2.7.2.4). Catalysed by aspartate kinase: BJD96_07325, BJD96_08035.
Step 2: 4-Phospho-L-aspartate => L-Aspartate 4-semialdehyde. L-Aspartate 4-semialdehyde + Orthophosphate + NADP+ <=> 4-Phospho-L-aspartate + NADPH + H+ (R02291, EC 1.2.1.11). Catalysed by aspartate-semialdehyde dehydrogenase: BJD96_07320.
Step 3: L-Aspartate 4-semialdehyde => L-Homoserine. L-Homoserine + NAD+ <=> L-Aspartate 4-semialdehyde + NADH + H+ (R01773, EC 1.1.1.3). Catalysed by homoserine dehydrogenase: BJD96_08030. Alternatively: L-Homoserine + NADP+ <=> L-Aspartate 4-semialdehyde + NADPH + H+ (R01775, EC 1.1.1.3). Catalysed by homoserine dehydrogenase: BJD96_08030.
Step 4: L-Homoserine => O-Succinyl-L-homoserine. Succinyl-CoA + L-Homoserine <=> CoA + O-Succinyl-L-homoserine (R01777, EC 2.3.1.46). Catalysed by homoserine O-acetyltransferase/O-succinyltransferase: BJD96_00060.
Step 5: O-Succinyl-L-homoserine => L-Cystathionine. O-Succinyl-L-homoserine + L-Cysteine <=> L-Cystathionine + Succinate (R03260, EC 2.5.1.48). Catalysed by cystathionine gamma-synthase: BJD96_13625.
Step 6: From the product of step 3: L-Homoserine => O-Phospho-L-homoserine. ATP + L-Homoserine <=> ADP + O-Phospho-L-homoserine (R01771, EC 2.7.1.39). Catalysed by homoserine kinase: BJD96_08020.
Step 7: O-Phospho-L-homoserine => L-Cystathionine. Reaction R13363. No gene is listed for this step.
Step 8: L-Cystathionine => L-Homocysteine. L-Cystathionine + H2O <=> L-Homocysteine + Ammonia + Pyruvate (R01286, EC 4.4.1.13). Catalysed by cysteine-S-conjugate beta-lyase: BJD96_13630; cysteine-S-conjugate beta-lyase: BJD96_01210.
Step 9: L-Homocysteine => L-Methionine. 5-Methyltetrahydrofolate + L-Homocysteine <=> Tetrahydrofolate + L-Methionine (R00946, EC 2.1.1.13). Catalysed by methionine synthase / methylenetetrahydrofolate reductase (NADH): BJD96_13635. Alternatively: 5-Methyltetrahydropteroyltri-L-glutamate + L-Homocysteine <=> Tetrahydropteroyltri-L-glutamate + L-Methionine (R04405, EC 2.1.1.14). Catalysed by 5-methyltetrahydropteroyltriglutamate--homocysteine methyltransferase: BJD96_13640.

Shikimate pathway, phosphoenolpyruvate + erythrose-4P => chorismate (module M00022, complete in this genome)
Step 1: Phosphoenolpyruvate + D-Erythrose 4-phosphate => 2-Dehydro-3-deoxy-D-arabino-heptonate 7-phosphate. Phosphoenolpyruvate + D-Erythrose 4-phosphate + H2O <=> 2-Dehydro-3-deoxy-D-arabino-heptonate 7-phosphate + Orthophosphate (R01826, EC 2.5.1.54). Catalysed by 3-deoxy-7-phosphoheptulonate synthase / chorismate mutase: BJD96_05695.
Step 2: 2-Dehydro-3-deoxy-D-arabino-heptonate 7-phosphate => 3-Dehydroquinate. 2-Dehydro-3-deoxy-D-arabino-heptonate 7-phosphate <=> 3-Dehydroquinate + Orthophosphate (R03083, EC 4.2.3.4). Catalysed by 3-dehydroquinate synthase: BJD96_06965.
Step 3: 3-Dehydroquinate => 3-Dehydroshikimate. 3-Dehydroquinate <=> 3-Dehydroshikimate + H2O (R03084, EC 4.2.1.10). Catalysed by 3-dehydroquinate dehydratase I: BJD96_10650.
Step 4: 3-Dehydroshikimate => Shikimate. Shikimate + NADP+ <=> 3-Dehydroshikimate + NADPH + H+ (R02413, EC 1.1.1.25). Catalysed by shikimate dehydrogenase: BJD96_06370.
Step 5: Shikimate => Shikimate 3-phosphate. ATP + Shikimate <=> ADP + Shikimate 3-phosphate (R02412, EC 2.7.1.71). Catalysed by shikimate kinase: BJD96_06660.
Step 6: Shikimate 3-phosphate => 5-O-(1-Carboxyvinyl)-3-phosphoshikimate. Phosphoenolpyruvate + Shikimate 3-phosphate <=> Orthophosphate + 5-O-(1-Carboxyvinyl)-3-phosphoshikimate (R03460, EC 2.5.1.19). Catalysed by 3-phosphoshikimate 1-carboxyvinyltransferase: BJD96_06970.
Step 7: 5-O-(1-Carboxyvinyl)-3-phosphoshikimate => Chorismate. 5-O-(1-Carboxyvinyl)-3-phosphoshikimate <=> Chorismate + Orthophosphate (R01714, EC 4.2.3.5). Catalysed by chorismate synthase: BJD96_06960.

Glycolysis, core module involving three-carbon compounds (module M00002, complete in this genome)
Step 1: Glycerone phosphate <=> D-Glyceraldehyde 3-phosphate. D-Glyceraldehyde 3-phosphate <=> Glycerone phosphate (R01015, EC 5.3.1.1). Catalysed by triosephosphate isomerase (TIM): BJD96_10965.
Step 2: D-Glyceraldehyde 3-phosphate <=> 3-Phospho-D-glyceroyl phosphate. D-Glyceraldehyde 3-phosphate + Orthophosphate + NAD+ <=> 3-Phospho-D-glyceroyl phosphate + NADH + H+ (R01061, EC 1.2.1.12, 1.2.1.59). Catalysed by glyceraldehyde 3-phosphate dehydrogenase (phosphorylating): BJD96_10975; glyceraldehyde-3-phosphate dehydrogenase (NAD(P)+) (phosphorylating): BJD96_05955. Alternatively: D-Glyceraldehyde 3-phosphate + Orthophosphate + NADP+ <=> 3-Phospho-D-glyceroyl phosphate + NADPH + H+ (R01063, EC 1.2.1.59). Catalysed by glyceraldehyde-3-phosphate dehydrogenase (NAD(P)+) (phosphorylating): BJD96_05955.
Step 3: 3-Phospho-D-glyceroyl phosphate <=> 3-Phospho-D-glycerate. ATP + 3-Phospho-D-glycerate <=> ADP + 3-Phospho-D-glyceroyl phosphate (R01512, EC 2.7.2.3). Catalysed by phosphoglycerate kinase: BJD96_10970.
Step 4: 3-Phospho-D-glycerate <=> 2-Phospho-D-glycerate. 2-Phospho-D-glycerate <=> 3-Phospho-D-glycerate (R01518, EC 5.4.2.11, 5.4.2.12). Catalysed by 2,3-bisphosphoglycerate-dependent phosphoglycerate mutase: BJD96_02720, BJD96_13135; 2,3-bisphosphoglycerate-independent phosphoglycerate mutase: BJD96_10960.
Step 5: 2-Phospho-D-glycerate <=> Phosphoenolpyruvate. 2-Phospho-D-glycerate <=> Phosphoenolpyruvate + H2O (R00658, EC 4.2.1.11). Catalysed by enolase 1/2/3: BJD96_10955.
Step 6: Phosphoenolpyruvate => Pyruvate. ATP + Pyruvate <=> ADP + Phosphoenolpyruvate (R00200, EC 2.7.1.40). Catalysed by pyruvate kinase: BJD96_05905.

Tryptophan biosynthesis, chorismate => tryptophan (module M00023, complete in this genome)
Step 1: Chorismate => Anthranilate. Chorismate + Ammonia <=> Anthranilate + Pyruvate + H2O (R00985, EC 4.1.3.27). Catalysed by anthranilate synthase component I: BJD96_07495; anthranilate synthase component II: BJD96_07490. Alternatively: Chorismate + L-Glutamine <=> Anthranilate + Pyruvate + L-Glutamate (R00986, EC 4.1.3.27). Catalysed by anthranilate synthase component I: BJD96_07495; anthranilate synthase component II: BJD96_07490.
Step 2: Anthranilate => N-(5-Phospho-D-ribosyl)anthranilate. N-(5-Phospho-D-ribosyl)anthranilate + Diphosphate <=> Anthranilate + 5-Phospho-alpha-D-ribose 1-diphosphate (R01073, EC 2.4.2.18). Catalysed by anthranilate phosphoribosyltransferase: BJD96_07485.
Step 3: N-(5-Phospho-D-ribosyl)anthranilate <=> 1-(2-Carboxyphenylamino)-1-deoxy-D-ribulose 5-phosphate (R03509, EC 5.3.1.24). Catalysed by phosphoribosylanthranilate isomerase: BJD96_07475.
Step 4: 1-(2-Carboxyphenylamino)-1-deoxy-D-ribulose 5-phosphate => Indoleglycerol phosphate. 1-(2-Carboxyphenylamino)-1-deoxy-D-ribulose 5-phosphate <=> Indoleglycerol phosphate + CO2 + H2O (R03508, EC 4.1.1.48). Catalysed by indole-3-glycerol phosphate synthase: BJD96_07480.
Step 5: Indoleglycerol phosphate => L-Tryptophan. L-Serine + Indoleglycerol phosphate <=> L-Tryptophan + D-Glyceraldehyde 3-phosphate + H2O (R02722, EC 4.2.1.20). Catalysed by tryptophan synthase alpha chain: BJD96_07465; tryptophan synthase beta chain: BJD96_07470.

Formaldehyde assimilation, ribulose monophosphate pathway (module M00345, complete in this genome)
Step 1: D-Ribulose 5-phosphate + Formaldehyde <=> D-arabino-Hex-3-ulose 6-phosphate (R05338, EC 4.1.2.43). Catalysed by 3-hexulose-6-phosphate synthase: BJD96_12035.
Step 2: D-arabino-Hex-3-ulose 6-phosphate <=> D-Fructose 6-phosphate (R05339, EC 5.3.1.27). Catalysed by 6-phospho-3-hexuloisomerase: BJD96_12030.
Step 3: D-Fructose 6-phosphate <=> D-Fructose 1,6-bisphosphate. ATP + D-Fructose 6-phosphate <=> ADP + D-Fructose 1,6-bisphosphate (R00756, EC 2.7.1.11). Catalysed by 6-phosphofructokinase 1: BJD96_05900.
Step 4: D-Fructose 1,6-bisphosphate <=> D-Glyceraldehyde 3-phosphate. D-Fructose 1,6-bisphosphate <=> Glycerone phosphate + D-Glyceraldehyde 3-phosphate (R01068, EC 4.1.2.13). Catalysed by fructose-bisphosphate aldolase, class I: BJD96_01395; fructose-bisphosphate aldolase, class II: BJD96_04175.

Citrate cycle, first carbon oxidation, oxaloacetate => 2-oxoglutarate (module M00010, complete in this genome)
Step 1: Oxaloacetate + Acetyl-CoA => Citrate. Citrate + CoA <=> Acetyl-CoA + H2O + Oxaloacetate (R00351, EC 2.3.3.5). Catalysed by 2-methylcitrate synthase: BJD96_05915.
Step 2: Citrate => Isocitrate. Citrate <=> cis-Aconitate + H2O (R01325, EC 4.2.1.3). Catalysed by aconitate hydratase A / 2-methylisocitrate dehydratase: BJD96_07605. Then: Isocitrate <=> cis-Aconitate + H2O (R01900, EC 4.2.1.3). Catalysed by aconitate hydratase A / 2-methylisocitrate dehydratase: BJD96_07605. Alternatively: Citrate <=> Isocitrate (R01324, EC 4.2.1.3). Catalysed by aconitate hydratase A / 2-methylisocitrate dehydratase: BJD96_07605.
Step 3: Isocitrate => 2-Oxoglutarate. Isocitrate + NADP+ <=> Oxalosuccinate + NADPH + H+ (R01899, EC 1.1.1.42). Catalysed by isocitrate dehydrogenase: BJD96_05920. Then: Oxalosuccinate <=> 2-Oxoglutarate + CO2 (R00268, EC 1.1.1.42). Catalysed by isocitrate dehydrogenase: BJD96_05920. Alternatively: Isocitrate + NADP+ <=> 2-Oxoglutarate + CO2 + NADPH + H+ (R00267, EC 1.1.1.42). Catalysed by isocitrate dehydrogenase: BJD96_05920.

Arginine biosynthesis, ornithine => arginine (module M00844, complete in this genome)
Step 1: Carbamoyl phosphate + L-Ornithine => L-Citrulline. Carbamoyl phosphate + L-Ornithine <=> Orthophosphate + L-Citrulline (R01398, EC 2.1.3.3). Catalysed by ornithine carbamoyltransferase: BJD96_01585.
Step 2: L-Citrulline + L-Aspartate => N-(L-Arginino)succinate. ATP + L-Citrulline + L-Aspartate <=> AMP + Diphosphate + N-(L-Arginino)succinate (R01954, EC 6.3.4.5). Catalysed by argininosuccinate synthase: BJD96_10055.
Step 3: N-(L-Arginino)succinate => L-Arginine + Fumarate. N-(L-Arginino)succinate <=> Fumarate + L-Arginine (R01086, EC 4.3.2.1). Catalysed by argininosuccinate lyase: BJD96_10060.

Cysteine biosynthesis, serine => cysteine (module M00021, complete in this genome)
Step 1: L-Serine => O-Acetyl-L-serine. L-Serine + Acetyl-CoA <=> O-Acetyl-L-serine + CoA (R00586, EC 2.3.1.30). Catalysed by serine O-acetyltransferase: BJD96_12390.
Step 2: O-Acetyl-L-serine + Hydrogen sulfide => L-Cysteine. O-Acetyl-L-serine + Hydrogen sulfide <=> L-Cysteine + Acetate (R00897, EC 2.5.1.47). Catalysed by cysteine synthase: BJD96_12550.

Lysine biosynthesis, acetyl-DAP pathway, aspartate => lysine (module M00525, partly present)
Step 1: L-Aspartate => 4-Phospho-L-aspartate. Reaction R00480 (BJD96_07325, BJD96_08035), as in step 1 of module M00017.
Step 2: 4-Phospho-L-aspartate => L-Aspartate 4-semialdehyde. Reaction R02291 (BJD96_07320), as in step 2 of module M00017.
Step 3: L-Aspartate 4-semialdehyde => (2S,4S)-4-Hydroxy-2,3,4,5-tetrahydrodipicolinate. L-Aspartate 4-semialdehyde + Pyruvate <=> (2S,4S)-4-Hydroxy-2,3,4,5-tetrahydrodipicolinate + H2O (R10147, EC 4.3.3.7). Catalysed by 4-hydroxy-tetrahydrodipicolinate synthase: BJD96_07315.
Step 4: (2S,4S)-4-Hydroxy-2,3,4,5-tetrahydrodipicolinate => 2,3,4,5-Tetrahydrodipicolinate. 2,3,4,5-Tetrahydrodipicolinate + NAD+ + H2O <=> (2S,4S)-4-Hydroxy-2,3,4,5-tetrahydrodipicolinate + NADH + H+ (R04198, EC 1.17.1.8). Catalysed by 4-hydroxy-tetrahydrodipicolinate reductase: BJD96_07310. Alternatively: 2,3,4,5-Tetrahydrodipicolinate + NADP+ + H2O <=> (2S,4S)-4-Hydroxy-2,3,4,5-tetrahydrodipicolinate + NADPH + H+ (R04199, EC 1.17.1.8). Catalysed by 4-hydroxy-tetrahydrodipicolinate reductase: BJD96_07310.
Step 5: 2,3,4,5-Tetrahydrodipicolinate => N-Acetyl-L-2-amino-6-oxopimelate. 2,3,4,5-Tetrahydrodipicolinate + Acetyl-CoA + H2O <=> N-Acetyl-L-2-amino-6-oxopimelate + CoA (R04364, EC 2.3.1.89). Catalysed by tetrahydrodipicolinate N-acetyltransferase: BJD96_07305.
Step 6: N-Acetyl-L-2-amino-6-oxopimelate => N6-Acetyl-LL-2,6-diaminoheptanedioate. N6-Acetyl-LL-2,6-diaminoheptanedioate + 2-Oxoglutarate <=> N-Acetyl-L-2-amino-6-oxopimelate + L-Glutamate (R04467, EC 2.6.1.-). Catalysed by aminotransferase: BJD96_09680.
Step 7: N6-Acetyl-LL-2,6-diaminoheptanedioate => LL-2,6-Diaminoheptanedioate. Reaction R02733. No gene is listed for this step.
Step 8: LL-2,6-Diaminoheptanedioate => meso-2,6-Diaminoheptanedioate. Reaction R02735. No gene is listed for this step.
Step 9: meso-2,6-Diaminoheptanedioate => L-Lysine. meso-2,6-Diaminoheptanedioate <=> L-Lysine + CO2 (R00451, EC 4.1.1.20). Catalysed by diaminopimelate decarboxylase: BJD96_07290.

Histidine biosynthesis, PRPP => histidine (module M00026, partly present)
Step 1: 5-Phospho-alpha-D-ribose 1-diphosphate => 1-(5-Phospho-D-ribosyl)-ATP. 1-(5-Phospho-D-ribosyl)-ATP + Diphosphate <=> ATP + 5-Phospho-alpha-D-ribose 1-diphosphate (R01071, EC 2.4.2.17). Catalysed by ATP phosphoribosyltransferase: BJD96_02520.
Step 2: 1-(5-Phospho-D-ribosyl)-ATP => Phosphoribosyl-AMP. 1-(5-Phospho-D-ribosyl)-ATP + H2O <=> Phosphoribosyl-AMP + Diphosphate (R04035, EC 3.6.1.31). Catalysed by phosphoribosyl-AMP cyclohydrolase / phosphoribosyl-ATP pyrophosphohydrolase: BJD96_02485.
Step 3: Phosphoribosyl-AMP => 5-(5-Phospho-D-ribosylaminoformimino)-1-(5-phosphoribosyl)-imidazole-4-carboxamide. Phosphoribosyl-AMP + H2O <=> 5-(5-Phospho-D-ribosylaminoformimino)-1-(5-phosphoribosyl)-imidazole-4-carboxamide (R04037, EC 3.5.4.19). Catalysed by phosphoribosyl-AMP cyclohydrolase / phosphoribosyl-ATP pyrophosphohydrolase: BJD96_02485.
Step 4: 5-(5-Phospho-D-ribosylaminoformimino)-1-(5-phosphoribosyl)-imidazole-4-carboxamide <=> N-(5'-Phospho-D-1'-ribulosylformimino)-5-amino-1-(5''-phospho-D-ribosyl)-4-imidazolecarboxamide (R04640, EC 5.3.1.16). Catalysed by phosphoribosylformimino-5-aminoimidazole carboxamide ribotide isomerase: BJD96_02495.
Step 5: N-(5'-Phospho-D-1'-ribulosylformimino)-5-amino-1-(5''-phospho-D-ribosyl)-4-imidazolecarboxamide => D-erythro-1-(Imidazol-4-yl)glycerol 3-phosphate. N-(5'-Phospho-D-1'-ribulosylformimino)-5-amino-1-(5''-phospho-D-ribosyl)-4-imidazolecarboxamide + L-Glutamine <=> D-erythro-1-(Imidazol-4-yl)glycerol 3-phosphate + 1-(5'-Phosphoribosyl)-5-amino-4-imidazolecarboxamide + L-Glutamate (R04558, EC 4.3.2.10). Catalysed by imidazole glycerol-phosphate synthase subunit HisF: BJD96_02490; imidazole glycerol-phosphate synthase subunit HisH: BJD96_02500.
Step 6: D-erythro-1-(Imidazol-4-yl)glycerol 3-phosphate => 3-(Imidazol-4-yl)-2-oxopropyl phosphate. D-erythro-1-(Imidazol-4-yl)glycerol 3-phosphate <=> 3-(Imidazol-4-yl)-2-oxopropyl phosphate + H2O (R03457, EC 4.2.1.19). Catalysed by imidazoleglycerol-phosphate dehydratase: BJD96_02505.
Step 7: 3-(Imidazol-4-yl)-2-oxopropyl phosphate => L-Histidinol phosphate. L-Histidinol phosphate + 2-Oxoglutarate <=> 3-(Imidazol-4-yl)-2-oxopropyl phosphate + L-Glutamate (R03243, EC 2.6.1.9). Catalysed by histidinol-phosphate aminotransferase: BJD96_02510, BJD96_11250.
Step 8: L-Histidinol phosphate => L-Histidinol. Reaction R03013. No gene is listed for this step.
Step 9: L-Histidinol => L-Histidinal. L-Histidinol + NAD+ <=> L-Histidinal + NADH + H+ (R03012, EC 1.1.1.23). Catalysed by histidinol dehydrogenase: BJD96_02515.
Step 10: L-Histidinal => L-Histidine. L-Histidinal + H2O + NAD+ <=> L-Histidine + NADH + H+ (R01163, EC 1.1.1.23). Catalysed by histidinol dehydrogenase: BJD96_02515.

Ornithine biosynthesis, glutamate => ornithine (module M00028, partly present)
Step 1: L-Glutamate => N-Acetyl-L-glutamate. Acetyl-CoA + L-Glutamate <=> CoA + N-Acetyl-L-glutamate (R00259, EC 2.3.1.1). Catalysed by glutamate N-acetyltransferase / amino-acid N-acetyltransferase: BJD96_01535.
Step 2: N-Acetyl-L-glutamate => N-Acetyl-L-glutamate 5-phosphate. ATP + N-Acetyl-L-glutamate <=> ADP + N-Acetyl-L-glutamate 5-phosphate (R02649, EC 2.7.2.8). Catalysed by acetylglutamate kinase: BJD96_01540.
Step 3: N-Acetyl-L-glutamate 5-phosphate => N-Acetyl-L-glutamate 5-semialdehyde. N-Acetyl-L-glutamate 5-semialdehyde + Orthophosphate + NADP+ <=> N-Acetyl-L-glutamate 5-phosphate + NADPH + H+ (R03443, EC 1.2.1.38). Catalysed by N-acetyl-gamma-glutamyl-phosphate reductase: BJD96_01530.
Step 4: N-Acetyl-L-glutamate 5-semialdehyde => N-Acetylornithine. Reaction R02283. No gene is listed for this step.
Step 5: N-Acetylornithine => L-Ornithine. N-Acetylornithine + L-Glutamate <=> L-Ornithine + N-Acetyl-L-glutamate (R02282, EC 2.3.1.35). Catalysed by glutamate N-acetyltransferase / amino-acid N-acetyltransferase: BJD96_01535.

Pentose phosphate pathway, non-oxidative phase, fructose-6P => ribose-5P (module M00007, partly present)
Step 1: D-Fructose 6-phosphate + D-Glyceraldehyde 3-phosphate <=> D-Erythrose 4-phosphate + D-Xylulose 5-phosphate (R01067, EC 2.2.1.1). Catalysed by transketolase: BJD96_07940.
Step 2: D-Erythrose 4-phosphate + D-Fructose 6-phosphate <=> Sedoheptulose 7-phosphate + D-Glyceraldehyde 3-phosphate. Sedoheptulose 7-phosphate + D-Glyceraldehyde 3-phosphate <=> D-Erythrose 4-phosphate + D-Fructose 6-phosphate (R08575, EC 2.2.1.2). Catalysed by transaldolase: BJD96_05495.
Step 3: Sedoheptulose 7-phosphate + D-Glyceraldehyde 3-phosphate <=> D-Ribose 5-phosphate + D-Xylulose 5-phosphate (R01641, EC 2.2.1.1). Catalysed by transketolase: BJD96_07940.
Step 4: D-Xylulose 5-phosphate <=> D-Ribulose 5-phosphate. Reaction R01529. No gene is listed for this step.
Step 5: D-Ribulose 5-phosphate <=> D-Ribose 5-phosphate. D-Ribose 5-phosphate <=> D-Ribulose 5-phosphate (R01056, EC 5.3.1.6). Catalysed by ribose 5-phosphate isomerase A: BJD96_03170; ribose 5-phosphate isomerase B: BJD96_02950.

Phenylalanine biosynthesis, chorismate => phenylpyruvate => phenylalanine (module M00024, partly present)
Step 1: Chorismate <=> Prephenate (R01715, EC 5.4.99.5). Catalysed by chorismate mutase: BJD96_06155; 3-deoxy-7-phosphoheptulonate synthase / chorismate mutase: BJD96_05695.
Step 2: Prephenate => Phenylpyruvate. Prephenate <=> Phenylpyruvate + H2O + CO2 (R01373, EC 4.2.1.51). Catalysed by prephenate dehydratase: BJD96_04805.
Step 3: Phenylpyruvate => L-Phenylalanine. L-Phenylalanine + 2-Oxoglutarate <=> Phenylpyruvate + L-Glutamate (R00694, EC 2.6.1.9). Catalysed by histidinol-phosphate aminotransferase: BJD96_02510, BJD96_11250.

Tyrosine biosynthesis, chorismate => HPP => tyrosine (module M00025, partly present)
Step 1: Chorismate => Prephenate. Reaction R01715 (BJD96_06155, BJD96_05695), as in step 1 of module M00024.
Step 2: Prephenate => 3-(4-Hydroxyphenyl)pyruvate. Prephenate + NAD+ <=> 3-(4-Hydroxyphenyl)pyruvate + CO2 + NADH + H+ (R01728, EC 1.3.1.12). Catalysed by prephenate dehydrogenase: BJD96_07510.
Step 3: 3-(4-Hydroxyphenyl)pyruvate => L-Tyrosine. L-Tyrosine + 2-Oxoglutarate <=> 3-(4-Hydroxyphenyl)pyruvate + L-Glutamate (R00734, EC 2.6.1.9). Catalysed by histidinol-phosphate aminotransferase: BJD96_02510, BJD96_11250.

Isoleucine biosynthesis, pyruvate => 2-oxobutanoate (module M00535, partly present)
Step 1: Pyruvate => (R)-2-Methylmalate. Reaction R07399. No gene is listed for this step.
Step 2: (R)-2-Methylmalate => 2-Methylmaleate. (R)-2-Methylmalate <=> 2-Methylmaleate + H2O (R03896, EC 4.2.1.35). Catalysed by 3-isopropylmalate/(R)-2-methylmalate dehydratase large subunit: BJD96_04550; 3-isopropylmalate/(R)-2-methylmalate dehydratase small subunit: BJD96_04545.
Step 3: 2-Methylmaleate => D-erythro-3-Methylmalate. 2-Methylmaleate + H2O <=> D-erythro-3-Methylmalate (R03898, EC 4.2.1.35). Catalysed by 3-isopropylmalate/(R)-2-methylmalate dehydratase large subunit: BJD96_04550; 3-isopropylmalate/(R)-2-methylmalate dehydratase small subunit: BJD96_04545.
Step 4: D-erythro-3-Methylmalate => 2-Oxobutanoate. 2-Oxobutanoate + CO2 + NADH + H+ <=> D-erythro-3-Methylmalate + NAD+ (R00994, EC 1.1.1.85). Catalysed by 3-isopropylmalate dehydrogenase: BJD96_04555.

Cysteine biosynthesis, methionine => cysteine (module M00609, partly present)
Step 1: L-Methionine => S-Adenosyl-L-methionine. Orthophosphate + Diphosphate + S-Adenosyl-L-methionine <=> ATP + L-Methionine + H2O (R00177, EC 2.5.1.6). Catalysed by S-adenosylmethionine synthetase: BJD96_05465.
Step 2: S-Adenosyl-L-methionine => S-Adenosyl-L-homocysteine. Reaction R10404. No gene is listed for this step.
Step 3: S-Adenosyl-L-homocysteine => S-Ribosyl-L-homocysteine. S-Adenosyl-L-homocysteine + H2O <=> S-Ribosyl-L-homocysteine + Adenine (R00194, EC 3.2.2.9). Catalysed by adenosylhomocysteine nucleosidase: BJD96_06355.
Step 4: S-Ribosyl-L-homocysteine => L-Homocysteine. S-Ribosyl-L-homocysteine <=> (S)-4,5-Dihydroxypentane-2,3-dione + L-Homocysteine (R01291, EC 4.4.1.21). Catalysed by S-ribosylhomocysteine lyase: BJD96_04130.
Step 5: L-Homocysteine => L-Cystathionine. Reaction R10305. No gene is listed for this step.
Step 6: L-Cystathionine => L-Cysteine. Reaction R01001. No gene is listed for this step.

Further reactions
N-Succinyl-LL-2,6-diaminoheptanedioate => LL-2,6-Diaminoheptanedioate. N-Succinyl-LL-2,6-diaminoheptanedioate + H2O <=> Succinate + LL-2,6-Diaminoheptanedioate (R02734, EC 3.5.1.18). Catalysed by succinyl-diaminopimelate desuccinylase: BJD96_01545, BJD96_02135, BJD96_02225, BJD96_05625, BJD96_13470.
L-Threonine => 2-Oxobutanoate. L-Threonine <=> 2-Oxobutanoate + Ammonia (R00996, EC 4.3.1.19). Catalysed by threonine dehydratase: BJD96_04540.
L-Arginine => L-Ornithine + Urea. L-Arginine + H2O <=> L-Ornithine + Urea (R00551, EC 3.5.3.1). Catalysed by arginase: BJD96_00500, BJD96_03980.
O-Phospho-L-homoserine => L-Threonine. O-Phospho-L-homoserine + H2O <=> L-Threonine + Orthophosphate (R01466, EC 4.2.3.1). Catalysed by threonine synthase: BJD96_08025.
(S)-1-Pyrroline-5-carboxylate => L-Proline. L-Proline + NADP+ <=> (S)-1-Pyrroline-5-carboxylate + NADPH + H+ (R01251, EC 1.5.1.2). Catalysed by pyrroline-5-carboxylate reductase: BJD96_06820.
3-Phospho-D-glycerate <=> 3-Phosphonooxypyruvate. 3-Phospho-D-glycerate + NAD+ <=> 3-Phosphonooxypyruvate + NADH + H+ (R01513, EC 1.1.1.95). Catalysed by D-3-phosphoglycerate dehydrogenase / 2-oxoglutarate reductase: BJD96_05755.
L-Arogenate => L-Phenylalanine. L-Arogenate <=> L-Phenylalanine + H2O + CO2 (R00691, EC 4.2.1.51). Catalysed by prephenate dehydratase: BJD96_04805.
D-Ribose 5-phosphate => 5-Phospho-alpha-D-ribose 1-diphosphate. ATP + D-Ribose 5-phosphate <=> AMP + 5-Phospho-alpha-D-ribose 1-diphosphate (R01049, EC 2.7.6.1). Catalysed by ribose-phosphate pyrophosphokinase: BJD96_12615.
Pyruvate => Oxaloacetate. ATP + Pyruvate + HCO3- <=> ADP + Orthophosphate + Oxaloacetate (R00344, EC 6.4.1.1). Catalysed by pyruvate carboxylase: BJD96_09365.
3-Methyl-2-oxobutanoic acid => alpha-Isopropylmalate. alpha-Isopropylmalate + CoA <=> Acetyl-CoA + 3-Methyl-2-oxobutanoic acid + H2O (R01213, EC 2.3.3.13). Catalysed by 2-isopropylmalate synthase: BJD96_04560.
alpha-Isopropylmalate => (2R,3S)-3-Isopropylmalate. (2R,3S)-3-Isopropylmalate <=> alpha-Isopropylmalate (R10170, EC 4.2.1.33). Catalysed by 3-isopropylmalate/(R)-2-methylmalate dehydratase large subunit: BJD96_04550; 3-isopropylmalate/(R)-2-methylmalate dehydratase small subunit: BJD96_04545.
(2R,3S)-3-Isopropylmalate => 4-Methyl-2-oxopentanoate. (2R,3S)-3-Isopropylmalate + NAD+ <=> 4-Methyl-2-oxopentanoate + CO2 + NADH + H+ (R10052, EC 1.1.1.85). Catalysed by 3-isopropylmalate dehydrogenase: BJD96_04555.
L-Glutamate => L-Glutamine. ATP + L-Glutamate + Ammonia <=> ADP + Orthophosphate + L-Glutamine (R00253, EC 6.3.1.2). Catalysed by glutamine synthetase: BJD96_08090.
L-Glutamine => L-Glutamate. 2 L-Glutamate + NADP+ <=> L-Glutamine + 2-Oxoglutarate + NADPH + H+ (R00114, EC 1.4.1.13). Catalysed by glutamate synthase (NADPH) large chain: BJD96_12780; glutamate synthase (NADPH) small chain: BJD96_12775.
Glycine <=> L-Serine. 5,10-Methylenetetrahydrofolate + Glycine + H2O <=> Tetrahydrofolate + L-Serine (R00945, EC 2.1.2.1). Catalysed by glycine hydroxymethyltransferase: BJD96_04235.
L-Serine => Pyruvate. L-Serine <=> Pyruvate + Ammonia (R00220, EC 4.3.1.17, 4.3.1.19). Catalysed by L-serine dehydratase: BJD96_08550, BJD96_08555; threonine dehydratase: BJD96_04540.
(S)-1-Pyrroline-5-carboxylate => L-Proline. L-Proline + NAD+ <=> (S)-1-Pyrroline-5-carboxylate + NADH + H+ (R01248, EC 1.5.1.2). Catalysed by pyrroline-5-carboxylate reductase: BJD96_06820.
O-Phospho-L-serine => L-Cysteine. O-Phospho-L-serine + Hydrogen sulfide <=> L-Cysteine + Orthophosphate (R07274, EC 2.5.1.47). Catalysed by cysteine synthase: BJD96_12550.
L-Histidinol => L-Histidine. L-Histidinol + 2 NAD+ + H2O <=> L-Histidine + 2 NADH + 2 H+ (R01158, EC 1.1.1.23). Catalysed by histidinol dehydrogenase: BJD96_02515.
L-Leucine <=> 4-Methyl-2-oxopentanoate. L-Leucine + 2-Oxoglutarate <=> 4-Methyl-2-oxopentanoate + L-Glutamate (R01090, EC 2.6.1.42). Catalysed by branched-chain amino acid aminotransferase: BJD96_12110.

Modules complete in this genome
Valine/isoleucine biosynthesis, pyruvate => valine / 2-oxobutanoate => isoleucine (M00019)
Cysteine biosynthesis, serine => cysteine (M00021)
Shikimate pathway, phosphoenolpyruvate + erythrose-4P => chorismate (M00022)
Tryptophan biosynthesis, chorismate => tryptophan (M00023)
Formaldehyde assimilation, ribulose monophosphate pathway (M00345)
Citrate cycle, first carbon oxidation, oxaloacetate => 2-oxoglutarate (M00010)
Glycolysis, core module involving three-carbon compounds (M00002)
PRPP biosynthesis, ribose-5P => PRPP (M00005)
Methionine biosynthesis, aspartate => homoserine => methionine (M00017)
Threonine biosynthesis, aspartate => homoserine => threonine (M00018)
Isoleucine biosynthesis, threonine => 2-oxobutanoate => isoleucine (M00570)
Pentose phosphate pathway, archaea, fructose-6P => ribose-5P (M00580)
Leucine biosynthesis, 2-oxoisovalerate => 2-oxoisocaproate (M00432)
Arginine biosynthesis, ornithine => arginine (M00844)
